Galactose metabolism in Mycoplasmoides pneumoniae M29
Subsystem of 1441379.3 (emmamglass/PATHGENN), a genome-scale metabolic model of Mycoplasmoides pneumoniae M29. It holds 6 reactions and 3 genes.
The model file names no subsystems; reactions are grouped by the subsystem or pathway that their identifiers have in BiGG, VMH, KEGG or MetaCyc, so a group may be only a fragment of its pathway.
Identifiers like mpn:MPN302 are KEGG genes, often of other species, which seem to stand in for this genome's matching genes.

1. CTP:D-Tagatose 6-phosphate 1-phosphotransferase, EC 2.7.1.11
   CTP + D-Tagatose 6-phosphate <-> D-Tagatose 1,6-biphosphate + H+ + CDP  (cytosol)
   Genes: mpn:MPN302

2. ITP:D-Tagatose 6-phosphate 1-phosphotransferase, EC 2.7.1.11
   ITP + D-Tagatose 6-phosphate <-> H+ + IDP + D-Tagatose 1,6-biphosphate  (cytosol)
   Genes: mpn:MPN302

3. UTP:D-Tagatose 6-phosphate 1-phosphotransferase, EC 2.7.1.11
   UTP + D-Tagatose 6-phosphate <-> UDP + H+ + D-Tagatose 1,6-biphosphate  (cytosol)
   Genes: mpn:MPN302

4. ATP:D-tagatose-6-phosphate 1-phosphotransferase, EC 2.7.1.11, 2.7.1.144, 2.7.1.56
   ATP + D-Tagatose 6-phosphate <-> ADP + H+ + D-Tagatose 1,6-biphosphate  (cytosol)
   Genes: mpn:MPN302

5. 4-epimerase, EC 5.1.3.2
   UDP-glucose <-> UDP-galactose  (cytosol)
   Genes: mpn:MPN257

6. UDP-D-galactopyranose furanomutase, EC 5.4.99.9
   UDP-galactose <-> UDP-D-galacto-1,4-furanose  (cytosol)
   Genes: mpb:C985_0277